model_rs (Subasree514/Flux_Simulations): Sulfur metabolism
Organism: an organism or community that the file does not name
7 reactions.

- OXYGEN-MOLECULE + Sulfhydryl Radical ⇌ H+ + sulfur dioxide anion radical in the cytoplasm. sulfhydryl radical, no gene assigned.
- H2O + sulfur dioxide ⇌ H+ + Bisulfite in the cytoplasm. hydrated sulfur dioxide, no gene assigned.
- H+ + Sulfite ⇌ Bisulfite in the cytoplasm. so3 reaction, no gene assigned.
- H2O + trithionate ⇌ H+ + Sulfate + Thiosulfate in the cytoplasm. Trithionate thiosulfohydrolase, no gene assigned.
- Hydrogen Cyanide + Thiosulfate → H+ + Sulfite + Thiocyanate in the mitochondrion. Thiosulfate/3-mercaptopyruvate sulfurtransferase 1, Mitochondrial (EC 2.8.1.1), no gene assigned.
- Hydrogen Cyanide + Thiosulfate → H+ + Sulfite + Thiocyanate in the plastid. Thiosulfate sulfurtransferase 16, chloroplastic (EC 2.8.1.1), no gene assigned.
- Thiosulfate + Hydrogen Cyanide → H+ + Thiocyanate + Sulfite in the cytoplasm. Thiosulfate/3-mercaptopyruvate sulfurtransferase 2,Cytoplasmic (EC 2.8.1.1), no gene assigned.